A KEGG organism pathway
Organism: Polaribacter sp. BM10 (Prokaryotes > Bacteria > Bacteroidota > Polaribacter)
Genes are placed on KEGG's reference pathway by orthology. The organism may not use every step.

Reaction sequence 1 (genes listed for only part of it)
Step 1: Hydroxyproline <=> cis-4-Hydroxy-D-proline (R03296, EC 5.1.1.8). Catalysed by 4-hydroxyproline epimerase: BXQ17_12230.
Step 2: cis-4-Hydroxy-D-proline => 1-Pyrroline-4-hydroxy-2-carboxylate. Reaction R11428. No gene is listed for this step.
Step 3: 1-Pyrroline-4-hydroxy-2-carboxylate => 2,5-Dioxopentanoate. 1-Pyrroline-4-hydroxy-2-carboxylate + H2O <=> 2,5-Dioxopentanoate + Ammonia (R02280, EC 3.5.4.22). Catalysed by 1-pyrroline-4-hydroxy-2-carboxylate deaminase: BXQ17_12215.
Step 4: 2,5-Dioxopentanoate => 2-Oxoglutarate. 2,5-Dioxopentanoate + NADP+ + H2O <=> 2-Oxoglutarate + NADPH + H+ (R00264, EC 1.2.1.26). Catalysed by 2,5-dioxopentanoate dehydrogenase: BXQ17_12220.

Further reactions
- L-Alanine <=> D-Alanine (R00401, EC 5.1.1.1). Catalysed by alanine racemase: BXQ17_13280.
- D-Alanine => D-Alanyl-D-alanine. ATP + 2 D-Alanine <=> ADP + Orthophosphate + D-Alanyl-D-alanine (R01150, EC 6.3.2.4). Catalysed by D-alanine-D-alanine ligase: BXQ17_05945.
- L-Aspartate <=> D-Aspartate (R00491, EC 5.1.1.13). Catalysed by aspartate racemase: BXQ17_02430.
- D-Glutamine => D-Glutamate. D-Glutamine + H2O <=> D-Glutamate + Ammonia (R01579, EC 3.5.1.2). Catalysed by glutaminase: BXQ17_06880.
- D-Glutamate => UDP-N-acetylmuramoyl-L-alanyl-D-glutamate. ATP + UDP-N-acetylmuramoyl-L-alanine + D-Glutamate <=> ADP + Orthophosphate + UDP-N-acetylmuramoyl-L-alanyl-D-glutamate (R02783, EC 6.3.2.9). Catalysed by UDP-N-acetylmuramoylalanine--D-glutamate ligase: BXQ17_07425.
- L-Glutamate <=> D-Glutamate (R00260, EC 5.1.1.3). Catalysed by glutamate racemase: BXQ17_07770.
- D-Phenylalanine => Phenylpyruvate. D-Phenylalanine + H2O + Quinone <=> Phenylpyruvate + Ammonia + Hydroquinone (R01374, EC 1.4.5.1). Catalysed by D-amino-acid dehydrogenase: BXQ17_12240.
- LL-2,6-Diaminoheptanedioate <=> meso-2,6-Diaminoheptanedioate (R02735, EC 5.1.1.7). Catalysed by diaminopimelate epimerase: BXQ17_05650.
- meso-2,6-Diaminoheptanedioate => L-Lysine. meso-2,6-Diaminoheptanedioate <=> L-Lysine + CO2 (R00451, EC 4.1.1.20). Catalysed by diaminopimelate decarboxylase: BXQ17_02170.

Name of this pathway: D-Amino acid metabolism - Polaribacter sp. BM10
KEGG pathway pola00470
Class: Metabolism > Metabolism of other amino acids
